# ABC transporters - Brucella canis SVA13
KEGG pathway bcas02010
Organism: Brucella canis SVA13 (Prokaryotes > Bacteria > Alphaproteobacteria > Brucella)
Projected from a reference pathway through KEGG orthologs, so not all of it need apply to this organism.
Class: Environmental Information Processing > Membrane transport

## Interactions and regulation (reference wiring, genes placed by orthology)
  Key: -> activation, -| inhibition, => induced expression, =| repressed expression, --- binding, -+- dissociation, ..> indirect effect, -/- lost interaction, ... state change.
  Sulfate/Thiosulfate is linked to the complex of DA85_00545 [cysA] + cysW/DA85_06380 [cysW] + DA85_00535 [cysU]/DA85_06385 [cysU] + DA85_06390 [cysP] (relation type not given)
  Orthophosphate is linked to the complex of DA85_10295 [pstB] + DA85_10290 [pstA] + DA85_10285 [pstC] + DA85_10280 [pstS] (relation type not given)
  Lipopolysaccharide is linked to the complex of DA85_02485 [wzt] + DA85_02490 [wzm] (relation type not given)
  Alkanesulfonate is linked to the complex of DA85_16220 [ssuB]/DA85_11875 [ssuB] + DA85_16225 [ssuC]/DA85_11870 [ssuC] + DA85_16215 [ssuA]/DA85_11865 [ssuA] (relation type not given)
  4-Amino-5-hydroxymethyl-2-methylpyrimidine/N-Formyl-4-amino-5-aminomethyl-2-methylpyrimidine is linked to the complex of DA85_01020 [thiX] + DA85_01030 [thiY] (relation type not given)
  Thiamine is linked to the complex of DA85_08450 [thiQ] + DA85_08445 [thiP] + tbpA (relation type not given)
  Fe3+ is linked to the complex of DA85_13825 [afuC]/DA85_13910 [afuC] + DA85_13815 [afuB]/DA85_13915 [afuB] + DA85_13820 [afuA]/DA85_13920 [afuA] (relation type not given)
  Molybdate is linked to the complex of DA85_10950 [modC] + DA85_10945 [modB] + DA85_10940 [modA] (relation type not given)
  L-Cystine is linked to the complex of DA85_13745 [tcyC] + DA85_13740 [tcyB] + DA85_13735 [tcyA] (relation type not given)
  L-Amino acid is linked to the complex of glnQ/DA85_03550 [aapP] + DA85_03545 [aapM] + DA85_03540 [aapQ] + DA85_15025 [aapJ]/DA85_03535 [aapJ] (relation type not given)
  Lipoprotein is linked to the complex of DA85_03920 [lolD] + DA85_03915 [lolC_E_F] (relation type not given)
  Mannopine is linked to the complex of DA85_15780 [attB] + DA85_15795 [attA1] + DA85_15775 [attC] + DA85_15785 [attA2] (relation type not given)
  Putrescine is linked to the complex of DA85_07715 [potI] + DA85_07725 [potG] + DA85_07730 [potF] + DA85_07720 [potH] (relation type not given)
  Lipopolysaccharide is linked to the complex of DA85_00775 [lptB] + DA85_03255 [lptG] + DA85_03260 [lptF] (relation type not given)
  Heme is linked to the complex of DA85_00455 [ccmA] + DA85_00460 [ccmB] + DA85_00465 [ccmC] (relation type not given)
  Maltose/Maltodextrin is linked to DA85_11970 [malK] group (DA85_11970 [malK], DA85_12970 [malK], DA85_13770 [msmX], DA85_14030 [msmX], DA85_01150 [msmX], DA85_16200 [msmX]) (relation type not given)
  Betaine/Choline/L-Proline is linked to the complex of DA85_14005 [proV]/DA85_07585 [proV] + DA85_14000 [proW]/DA85_07580 [proW] + DA85_13995 [proX] (relation type not given)
  Betaine/Choline/L-Proline is linked to the complex of DA85_01080 [opuA] + DA85_01075 [opuBD]/DA85_01085 [opuBD] + DA85_01090 [opuC] (relation type not given)
  Galactose oligosaccharide/Cyclomaltodextrin/Maltodextrin is linked to DA85_11970 [malK] group (relation type not given)
  L-Valine/L-Leucine/L-Isoleucine is linked to the complex of livF group (livF, DA85_08565 [livF], DA85_15060 [livF], DA85_10665 [livF], DA85_13610 [livF], DA85_16165 [livF]) + DA85_12365 [livG] group (DA85_12365 [livG], DA85_16160 [livG], DA85_16260 [livG], DA85_08575 [livG], DA85_10660 [livG], DA85_13605 [livG], DA85_15055 [livG]) + DA85_08580 [livM]/DA85_10650 [livM] + DA85_08585 [livH] group (DA85_08585 [livH], DA85_10645 [livH], DA85_13595 [livH], DA85_15065 [livH], DA85_12355 [livH], DA85_16155 [livH], DA85_16250 [livH]) + DA85_08550 [livK] group (DA85_08550 [livK], DA85_08555 [livK], DA85_10640 [livK], DA85_13590 [livK], DA85_00065 [livK], DA85_15050 [livK], DA85_12350 [livK], DA85_06205 [livK], DA85_16150 [livK], DA85_16245 [livK]) (relation type not given)
  Melibiose/Raffinose/Isomaltotriose is linked to the complex of DA85_13770 [msmX] group (DA85_13770 [msmX], DA85_14030 [msmX], DA85_01150 [msmX], DA85_16200 [msmX]) + DA85_12960 [msmG] + DA85_12955 [msmF] + DA85_12945 [msmE] (relation type not given)
  Mannitol/D-Sorbitol is linked to DA85_11970 [malK] group (relation type not given)
  D-Methionine is linked to the complex of DA85_15090 [metN] + DA85_15095 [metI] + DA85_15085 [metQ]/DA85_10455 [metQ] (relation type not given)
  Sucrose/Maltose/alpha,alpha-Trehalose is linked to DA85_13770 [msmX] group (relation type not given)
  Oligopeptide is linked to the complex of DA85_13025 [oppF] + DA85_13030 [oppC] + DA85_13035 [oppB] + DA85_13040 [oppA]/DA85_13045 [oppA] (relation type not given)
  Dipeptide/Heme/5-Aminolevulinate is linked to the complex of DA85_07590 [dppF] + dppD + DA85_07600 [dppC] + DA85_07605 [dppB] (relation type not given)
  alpha,alpha-Trehalose/Maltose is linked to the complex of DA85_11970 [malK]/DA85_12970 [malK] + DA85_11965 [thuG] + DA85_11960 [thuF] + DA85_11955 [thuE] (relation type not given)
  Nickel(2+) is linked to the complex of nikE + nikD + nikC + DA85_14315 [nikB] + DA85_14320 [nikA] (relation type not given)
  Cellobiose is linked to DA85_13770 [msmX] group (relation type not given)
  alpha-1,5-L-Arabinobiose/alpha-1,5-L-Arabinotriose/alpha-1,5-L-Arabinotetraose is linked to DA85_13770 [msmX] group (relation type not given)
  Chitobiose is linked to DA85_13770 [msmX] group (relation type not given)
  Phospholipid is linked to the complex of DA85_04865 [mlaF] + DA85_04860 [mlaE] + DA85_04870 [mlaD] (relation type not given)
  D-Glucose/D-Mannose is linked to the complex of DA85_13770 [msmX] group + DA85_13775 [gtsC] + DA85_13780 [gtsB] + DA85_13785 [gtsA] (relation type not given)
  Adenosine/Inosine/Uridine is linked to the complex of DA85_10570 [bmpA]/DA85_13200 [bmpA] + DA85_10545 [nupC]/DA85_13205 [nupC] + DA85_10565 [nupA]/DA85_13215 [nupA] + DA85_13210 [nupB] (relation type not given)
  Zinc cation is linked to the complex of DA85_15900 [znuC] + DA85_15905 [znuB] + DA85_15895 [znuA] (relation type not given)
  D-Xylose is linked to the complex of DA85_16050 [xylG]/DA85_11770 [xylG] + DA85_16055 [xylH]/DA85_11775 [xylH] + DA85_16045 [xylF]/DA85_11765 [xylF] (relation type not given)
  AI-2/D-Ribose/D-Xylose is linked to the complex of DA85_15250 [rbsA]/DA85_02570 [rbsA] + DA85_02575 [rbsC]/DA85_15240 [rbsC]/DA85_15245 [rbsC] + DA85_02580 [rbsB]/DA85_15255 [rbsB] (relation type not given)
  Cobalt ion is linked to the complex of DA85_06550 [cbiQ] + DA85_06540 [cbiM] + DA85_06555 [cbiO] (relation type not given)
  Nickel is linked to the complex of DA85_06550 [cbiQ] + DA85_06540 [cbiM] + DA85_06555 [cbiO] + DA85_06535 [cbiK] (relation type not given)
  Biotin is linked to DA85_08275 [bioY]/DA85_02420 [bioY] (relation type not given)
  Erythritol is linked to the complex of DA85_14595 [eryE] + DA85_14590 [eryF] + DA85_14585 [eryG] (relation type not given)
  Xylitol is linked to the complex of DA85_07840 [xltB] + DA85_07835 [xltC] (relation type not given)
  Biotin is linked to DA85_08275 [bioY]/DA85_02420 [bioY] (relation type not given)
  sn-Glycerol 3-phosphate is linked to the complex of DA85_13640 [ugpC] + DA85_13635 [ugpE] + DA85_13625 [ugpB] (relation type not given)

## Genes
  DA85_06390: thiosulfate transporter subunit [K02048]
  DA85_00530: sulfate transporter subunit [K23163]
  DA85_00535: sulfate/thiosulfate transporter subunit [K02046]
  DA85_06385: sulfate/thiosulfate transporter subunit [K02046]
  cysW (DA85_00540): sulfate/thiosulfate transporter permease subunit [K02047]
  DA85_06380: sulfate ABC transporter permease [K02047]
  DA85_00545: sulfate ABC transporter ATP-binding protein [K02045; EC 7.3.2.3]
  DA85_16215: bicyclomycin resistance protein [K15553]
  DA85_11865: ABC transporter substrate-binding protein [K15553]
  DA85_16225: ABC transporter permease [K15554]
  DA85_11870: ABC transporter permease [K15554]
  DA85_16220: ATP-binding protein [K15555; EC 7.6.2.14]
  DA85_11875: nitrate ABC transporter ATP-binding protein [K15555; EC 7.6.2.14]
  DA85_01030: ABC transporter ATP-binding protein [K15598]
  DA85_01020: ABC transporter permease [K15599]
  DA85_10940: molybdate ABC transporter substrate-binding protein [K02020]
  DA85_10945: molybdate ABC transporter permease [K02018]
  DA85_10950: molybdenum ABC transporter ATP-binding protein [K02017; EC 7.3.2.5]
  DA85_13820: iron ABC transporter substrate-binding protein [K02012]
  DA85_13920: iron ABC transporter substrate-binding protein [K02012]
  DA85_13815: iron ABC transporter permease [K02011]
  DA85_13915: iron ABC transporter permease [K02011]
  DA85_13825: iron ABC transporter ATP-binding protein [K02010; EC 7.2.2.7]
  DA85_13910: sugar ABC transporter substrate-binding protein [K02010; EC 7.2.2.7]
  tbpA (DA85_08440): thiamine ABC transporter substrate-binding protein [K02064]
  DA85_08445: thiamine ABC transporter permease [K02063]
  DA85_08450: thiamine ABC transporter ATP-binding protein [K02062; EC 7.6.2.15]
  DA85_07730: spermidine/putrescine ABC transporter substrate-binding protein [K11073]
  DA85_07715: spermidine/putrescine ABC transporter permease [K11074]
  DA85_07720: putrescine/spermidine ABC transporter permease [K11075]
  DA85_07725: ABC transporter ATP-binding protein [K11076; EC 7.6.2.16]
  DA85_15775: ABC transporter substrate-binding protein [K11077]
  DA85_15780: ABC transporter permease [K11078]
  DA85_15785: ABC transporter permease [K11079]
  DA85_15795: sulfate ABC transporter ATP-binding protein [K11080]
  DA85_13995: glycine/betaine ABC transporter substrate-binding protein [K02002]
  DA85_14000: glycine/betaine ABC transporter [K02001]
  DA85_07580: ABC transporter permease [K02001]
  DA85_14005: glycine/betaine ABC transporter ATP-binding protein [K02000; EC 7.6.2.9]
  DA85_07585: hemolysin [K02000; EC 7.6.2.9]
  DA85_01090: ABC transporter [K05845]
  DA85_01075: ABC transporter [K05846]
  DA85_01085: ABC transporter permease [K05846]
  DA85_01080: amino acid ABC transporter ATP-binding protein [K05847; EC 7.6.2.9]
  DA85_11970: glycerol-3-phosphate ABC transporter ATPase [K10111; EC 7.5.2.-]
  DA85_12970: glycerol-3-phosphate ABC transporter ATPase [K10111; EC 7.5.2.-]
  DA85_13770: sugar ABC transporter ATPase [K10112; EC 7.5.2.-]
  DA85_14030: ATP-binding protein [K10112; EC 7.5.2.-]
  DA85_01150: sugar ABC transporter ATPase [K10112; EC 7.5.2.-]
  DA85_16200: glycerol-3-phosphate ABC transporter ATP-binding protein [K10112; EC 7.5.2.-]
  DA85_12945: sugar ABC transporter substrate-binding protein [K10117]
  DA85_12955: ABC transporter permease [K10118]
  DA85_12960: sugar ABC transporter permease [K10119]
  DA85_11955: ABC transporter substrate-binding protein [K10236]
  DA85_11960: sugar ABC transporter permease [K10237]
  DA85_11965: sugar ABC transporter permease [K10238]
  DA85_14970: sugar ABC transporter substrate-binding protein [K10546]
  DA85_14960: ABC transporter permease [K10547]
  DA85_14965: ABC transporter ATP-binding protein [K10548; EC 7.5.2.-]
  DA85_04870: ABC transporter substrate-binding protein [K02067]
  DA85_04860: toluene ABC transporter permease [K02066]
  DA85_04865: iron ABC transporter ATP-binding protein [K02065]
  DA85_10570: adenine nucleotide translocator 1 [K07335]
  DA85_13200: DNA-binding protein [K07335]
  DA85_13210: sugar ABC transporter permease [K23535]
  DA85_10545: ABC transporter permease [K23536]
  DA85_13205: ABC transporter permease [K23536]
  DA85_10565: ABC transporter [K23537]
  DA85_13215: ABC transporter [K23537]
  DA85_13785: sugar ABC transporter substrate-binding protein [K17315]
  DA85_13780: ABC transporter permease [K17316]
  DA85_13775: sugar ABC transporter permease [K17317]
  DA85_02580: ABC transporter substrate-binding protein [K10439]
  DA85_15255: ABC transporter substrate-binding protein [K10439]
  DA85_02575: ABC transporter permease [K10440]
  DA85_15240: ABC transporter permease [K10440]
  DA85_15245: ABC transporter permease [K10440]
  DA85_15250: ABC transporter ATP-binding protein [K10441; EC 7.5.2.7]
  DA85_02570: ABC transporter ATP-binding protein [K10441; EC 7.5.2.7]
  DA85_16045: sugar ABC transporter substrate-binding protein [K10543]
  DA85_11765: ABC transporter substrate-binding protein [K10543]
  DA85_16055: D-xylose ABC transporter permease [K10544]
  DA85_11775: ABC transporter permease [K10544]
  DA85_16050: xylose transporter [K10545; EC 7.5.2.10]
  DA85_11770: sugar ABC transporter ATP-binding protein [K10545; EC 7.5.2.10]
  DA85_14585: sugar ABC transporter substrate-binding protein [K17202]
  DA85_14590: sugar ABC transporter permease [K17203]
  DA85_14595: sugar ABC transporter ATP-binding protein [K17204]
  DA85_07835: sugar ABC transporter substrate-binding protein [K17205]
  DA85_07840: sugar ABC transporter permease [K17206]
  DA85_13625: glycerol-3-phosphate ABC transporter substrate-binding protein [K05813]
  DA85_13635: glycerol-3-phosphate transporter membrane protein [K05815]
  DA85_13640: sugar ABC transporter ATPase [K05816; EC 7.6.2.10]
  DA85_10280: phosphonate ABC transporter substrate-binding protein [K02040]
  DA85_10285: phosphate ABC transporter permease [K02037]
  DA85_10290: phosphate ABC transporter permease [K02038]
  DA85_10295: phosphate ABC transporter ATP-binding protein [K02036; EC 7.3.2.1]
  DA85_15025: amino acid ABC transporter substrate-binding protein [K09969]
  DA85_03535: amino acid ABC transporter substrate-bindnig protein [K09969]
  DA85_03540: amino acid ABC transporter permease [K09970]
  DA85_03545: amino acid ABC transporter permease [K09971]
  glnQ (DA85_09400): glutamine ABC transporter ATP-binding protein [K09972; EC 7.4.2.1]
  DA85_03550: ABC transporter ATP-binding protein [K09972; EC 7.4.2.1]
  DA85_13735: amino acid ABC transporter substrate-binding protein [K02424]
  DA85_13740: cysteine ABC transporter permease [K10009]
  DA85_13745: ATP-binding protein [K10010; EC 7.4.2.1]
  DA85_08550: amino acid ABC transporter substrate-binding protein [K01999]
  DA85_08555: amino acid ABC transporter substrate-binding protein [K01999]
  DA85_10640: amino acid-binding protein [K01999]
  DA85_13590: amino acid-binding protein [K01999]
  DA85_00065: amino acid ABC transporter substrate-binding protein [K01999]
  DA85_15050: ABC transporter permease [K01999]
  DA85_12350: amino acid-binding protein [K01999]
  DA85_06205: amino acid-binding protein [K01999]
  DA85_16150: branched-chain amino acid ABC transporter substrate-binding protein [K01999]
  DA85_16245: amino acid ABC transporter substrate-binding protein [K01999]
  DA85_08585: branched-chain amino acid transporter permease subunit LivH [K01997]
  DA85_10645: ABC transporter permease [K01997]
  DA85_13595: ABC transporter permease [K01997]
  DA85_15065: ABC transporter permease [K01997]
  DA85_12355: branched-chain amino acid ABC transporter permease [K01997]
  DA85_16155: branched-chain amino acid ABC transporter permease [K01997]
  DA85_16250: branched-chain amino acid ABC transporter permease [K01997]
  DA85_12365: branched-chain amino acid ABC transporter ATP-binding protein [K01995]
  DA85_16160: branched-chain amino acid ABC transporter ATP-binding protein [K01995]
  DA85_08580: ABC transporter permease [K01998]
  DA85_10650: branched-chain amino acid ABC transporter permease [K01998]
  DA85_16260: branched-chain amino acid ABC transporter ATP-binding protein [K01995]
  DA85_08575: branched-chain amino acid ABC transporter ATP-binding protein [K01995]
  DA85_10660: branched-chain amino acid ABC transporter substrate-binding protein [K01995]
  DA85_13605: hemolysin III [K01995]
  DA85_15055: amino acid ABC transporter ATP-binding protein [K01995]
  livF (DA85_16265): leucine/isoleucine/valine transporter ATP-binding subunit [K01996]
  DA85_08565: ABC transporter ATP-binding protein [K01996]
  DA85_15060: histidinol dehydrogenase [K01996]
  DA85_10665: mannosyltransferase [K01996]
  DA85_13610: branched-chain amino acid ABC transporter [K01996]
  livF (DA85_12370): leucine/isoleucine/valine transporter ATP-binding subunit [K01996]
  DA85_16165: branched-chain amino acid ABC transporter ATP-binding protein [K01996]
  DA85_15085: ABC transporter substrate-binding protein [K02073]
  DA85_10455: dioxygenase [K02073]
  DA85_15095: ABC transporter permease [K02072]
  DA85_15090: methionine ABC transporter ATP-binding protein [K02071]
  DA85_13040: ABC transporter substrate-binding protein [K15580]
  DA85_13045: ABC transporter substrate-binding protein [K15580]
  DA85_13035: ABC transporter [K15581]
  DA85_13030: peptide ABC transporter permease [K15582]
  DA85_13025: microcin ABC transporter ATP-binding protein [K10823, K15583]
  DA85_07605: peptide ABC transporter permease [K12369]
  DA85_07600: peptide transporter [K12370]
  dppD (DA85_07595): peptide ABC transporter ATP-binding protein [K12371]
  DA85_07590: peptide ABC transporter ATP-binding protein [K12372]
  DA85_14320: nickel ABC transporter substrate-binding protein [K15584]
  DA85_14315: nickel transporter permease NikB [K15585]
  nikC (DA85_14310): nickel transporter permease NikC [K15586]
  nikD (DA85_14305): nickel ABC transporter ATP-binding protein [K15587; EC 7.2.2.11]
  nikE (DA85_14300): nickel ABC transporter ATP-binding protein [K10824; EC 7.2.2.11]
  DA85_00045: hypothetical protein [K13893]
  DA85_00050: hypothetical protein [K13893]
  DA85_00040: microcin ABC transporter permease [K13894]
  DA85_00035: peptide ABC transporter permease [K13895]
  DA85_00030: microcin ABC transporter ATP-binding protein [K13896]
  DA85_15895: zinc transporter [K09815]
  DA85_15905: membrane protein [K09816]
  DA85_15900: zinc ABC transporter ATP-binding protein [K09817; EC 7.2.2.20]
  DA85_06540: cobalamin biosynthesis protein CbiM [K02007]
  DA85_06550: cobalt ABC transporter permease [K02008]
  DA85_06555: cobalt ABC transporter ATP-binding protein [K02006]
  DA85_06535: ATP-dependent DNA ligase [K10094]
  DA85_06545: cobalamin biosynthesis protein CbiM [K16915]
  DA85_08275: biotin biosynthesis protein BioY [K03523]
  DA85_02420: biotin biosynthesis protein BioY [K03523]
  DA85_02490: ABC transporter permease [K09690]
  DA85_02485: teichoic acid ABC transporter ATPase [K09691; EC 7.5.2.14]
  DA85_03915: multidrug ABC transporter substrate-binding protein [K09808]
  DA85_03920: ABC transporter [K09810; EC 7.6.2.-]
  DA85_00470: transcriptional regulator [K02196]
  DA85_00465: heme transporter HemC [K02195]
  DA85_00460: heme transporter [K02194]
  DA85_00455: cytochrome C biogenesis protein CcmA [K02193; EC 7.6.2.5]
  DA85_03260: permease [K07091]
  DA85_03255: permease [K11720]
  DA85_00775: ABC transporter ATP-binding protein [K06861; EC 7.5.2.5]
  DA85_11835: membrane protein [K19341]
  DA85_11830: ABC transporter ATP-binding protein [K19340]
  DA85_09595: cell division protein FtsX [K09811]
  DA85_09600: cell division protein FtsE [K09812]
  DA85_15520: ABC transporter ATP-binding protein [K11085; EC 7.5.2.6]
  DA85_02110: metal ABC transporter permease [K24821]
  DA85_07415: multidrug ABC transporter ATP-binding protein [K18893]
  DA85_07420: multidrug ABC transporter ATP-binding protein [K18893]
  DA85_12915: ABC transporter ATP-binding protein [K16012]
  DA85_12910: ABC transporter ATP-binding protein [K16013]
  DA85_08055: macrolide ABC transporter ATP-binding protein [K05685; EC 7.6.2.-]
  DA85_07140: glycosyl transferase family 1 [K02471]
